Furfural degradation - Pseudomonas sp. UW4
KEGG pathway ppuu00365
Organism: Pseudomonas sp. UW4 (Prokaryotes > Bacteria > other Gammaproteobacteria > Pseudomonas)
Genes are placed on KEGG's reference pathway by orthology. The organism may not use every step.
Class: Metabolism > Xenobiotics biodegradation and metabolism

[Reactions]
2-Furoate => 2-Furoyl-CoA. ATP + 2-Furoate + CoA <=> AMP + Diphosphate + 2-Furoyl-CoA (R02986, EC 6.2.1.31). Catalysed by 2-furoate---CoA ligase: PputUW4_02622.
2-Furoyl-CoA => S-(5-Hydroxy-2-furoyl)-CoA. 2-Furoyl-CoA + Acceptor + H2O <=> S-(5-Hydroxy-2-furoyl)-CoA + Reduced acceptor (R02987, EC 1.3.99.8). Catalysed by 2-furoyl-CoA dehydrogenase large subunit: PputUW4_02625; 2-furoyl-CoA dehydrogenase FAD binding subunit: PputUW4_02624; 2-furoyl-CoA dehydrogenase 2Fe-2S iron sulfur subunit: PputUW4_02623.
2-Oxoglutaryl-CoA => 2-Oxoglutarate. 2-Oxoglutaryl-CoA + H2O <=> 2-Oxoglutarate + CoA (R10210). Catalysed by 2-oxoglutaroyl-CoA hydrolase: PputUW4_02621.
